Thiamine metabolism in Levilactobacillus senmaizukei DSM 21775 = NBRC 103853
Subsystem of Lactobacillus senmaizukei DSM 21775 = NBRC 103853 (Tjmoutinho/Lactobacillus), a genome-scale metabolic model of Levilactobacillus senmaizukei DSM 21775 = NBRC 103853. It holds 7 reactions and 8 genes.
The model file names no subsystems; reactions are grouped by the subsystem or pathway that their identifiers have in BiGG, VMH, KEGG or MetaCyc, so a group may be only a fragment of its pathway.

1. ATP:thiamine diphosphotransferase (rxn00440_c), EC 2.7.6.2
   ATP + Thiamin <=> AMP + TPP + H+  (cytosol)
   Genes: 1423803_._3_._peg_._627

2. ATP:thiamin-phosphate phosphotransferase (rxn00438_c), EC 2.7.4.16
   ATP + H+ + Thiamine phosphate <=> ADP + TPP  (cytosol)
   Genes: 1423803_._3_._peg_._2168

3. Thiamin hydrolase (rxn01537_c), EC 3.5.99.2
   H2O + Thiamin => H+ + Toxopyrimidine + 4-Methyl-5--2-hydroxyethyl-thiazole  (cytosol)
   Genes: 1423803_._3_._peg_._187 or 1423803_._3_._peg_._1142

4. ATP:4-amino-5-hydroxymethyl-2-methylpyrimidine 5-phosphotransferase (rxn02484_c), EC 2.7.1.49
   ATP + Toxopyrimidine <=> ADP + H+ + 4-Amino-5-phosphomethyl-2-methylpyrimidine  (cytosol)
   Genes: 1423803_._3_._peg_._104 or 1423803_._3_._peg_._1302

5. ATP:4-amino-2-methyl-5-phosphomethylpyrimidine phosphotransferase (rxn03108_c), EC 2.7.4.7
   ATP + H+ + 4-Amino-5-phosphomethyl-2-methylpyrimidine <=> ADP + 4-Amino-2-methyl-5-diphosphomethylpyrimidine  (cytosol)
   Genes: 1423803_._3_._peg_._104 or 1423803_._3_._peg_._1302

6. 2-methyl-4-amino-5-hydroxymethylpyrimidine-diphosphate:4-methyl-5-(2-phosphoethyl)-thiazole 2-methyl-4-aminopyridine-5-methenyltransferase (rxn02305_c), EC 2.5.1.3
   4-Methyl-5--2-phosphoethyl-thiazole + 4-Amino-2-methyl-5-diphosphomethylpyrimidine <=> PPi + Thiamine phosphate  (cytosol)
   Genes: 1423803_._3_._peg_._1301

7. ATP:4-methyl-5-(2-hydroxyethyl)-thiazole 2-phosphotransferase (rxn03075_c), EC 2.7.1.50
   ATP + 4-Methyl-5--2-hydroxyethyl-thiazole <=> ADP + H+ + 4-Methyl-5--2-phosphoethyl-thiazole  (cytosol)
   Genes: 1423803_._3_._peg_._1303

Genes: 1423803_._3_._peg_._1301, 1423803_._3_._peg_._104, 1423803_._3_._peg_._1302, 1423803_._3_._peg_._627, 1423803_._3_._peg_._187, 1423803_._3_._peg_._1142, 1423803_._3_._peg_._1303, 1423803_._3_._peg_._2168